Path2Models BMID000000140892: Methane metabolism
Organism: Streptococcus pneumoniae (strain 70585)
18 reactions and 30 genes.
The model assigns no subsystems; reactions are grouped by the KEGG pathway of their KEGG reaction, so a group may be only a fragment of its pathway. Arrows are two-way because the pipeline did not curate directions.

reaction | equation | compartment | EC | gene rule | PMID
MNXR2184_i: D-fructose-1,6-bisphosphate D-glyceraldehyde-3-phosphate-lyase (glycerone-phosphate-forming) | D-fructofuranose 1,6-bisphosphate(4-) <=> D-glyceraldehyde 3-phosphate + glycerone phosphate | intracellular | 4.1.2.13 | SP70585_0667 or MetaCyc_GH4U_654_MONOMER | -
MNXR1537_i: ATP:glycerone phosphotransferase | H(+) + ADP + glycerone phosphate <=> ATP + glycerone | intracellular | 2.7.1.29 | MetaCyc_GH4U_503_MONOMER | -
MNXR4195_i: 2-Phospho-D-glycerate 2,3-phosphomutase | 3-phospho-D-glycerate <=> 2-phospho-D-glycerate | intracellular | 5.4.2.1, 5.4.2.4 | SP70585_0295 or SP70585_1025 or SP70585_1696 or MetaCyc_GH4U_83_MONOMER or MetaCyc_GH4U_294_MONOMER or MetaCyc_GH4U_1005_MONOMER or MetaCyc_GH4U_1656_MONOMER | -
MNXR1898_i: 2-phospho-D-glycerate hydro-lyase (phosphoenolpyruvate-forming) | H2O + phosphoenolpyruvate <=> 2-phospho-D-glycerate | intracellular | 4.2.1.11 | SP70585_1199 or MetaCyc_GH4U_1170_MONOMER | -
MNXR39694_i: ATP:D-fructose-6-phosphate 1-phosphotransferase | H(+) + D-fructofuranose 1,6-bisphosphate(4-) + ADP <=> ATP + beta-D-fructofuranose 6-phosphate(2-) | intracellular | 2.7.1.11 | SP70585_0935 or MetaCyc_GH4U_919_MONOMER | -
MNXR39683_i: D-Fructose-1,6-bisphosphate 1-phosphohydrolase | H2O + D-fructofuranose 1,6-bisphosphate(4-) <=> beta-D-fructofuranose 6-phosphate(2-) + phosphate | intracellular | 3.1.3.11 | SP70585_0935 | -
MNXR4502_i: acetyl-CoA:phosphate acetyltransferase | CoA + acetyl phosphate(2-) <=> acetyl-CoA(4-) + phosphate | intracellular | 2.3.1.8 | SP70585_1173 or MetaCyc_GH4U_1145_MONOMER | -
MNXR56605_i: pyruvate:ferredoxin 2-oxidoreductase (CoA-acetylating) | H(+) + CO(2) + reduced ferredoxin + acetyl-CoA(4-) <=> CoA + oxidized ferredoxin + pyruvate | intracellular | 1.2.7.-, 1.2.7.1 | SP70585_0313 or SP70585_0532 or SP70585_1213 or SP70585_1214 or SP70585_1215 or SP70585_1216 | -
MNXR4414_i: ATP:pyruvate,water phosphotransferase | H2O + pyruvate + ATP <=> 2 H(+) + AMP + phosphoenolpyruvate + phosphate | intracellular | 2.7.9.2 | SP70585_0936 | -
MNXR4381_i: phosphate:oxaloacetate carboxy-lyase (adding phosphate;phosphoenolpyruvate-forming) | H(+) + oxaloacetate + phosphate <=> CO(2) + H2O + phosphoenolpyruvate | intracellular | 4.1.1.31 | SP70585_1142 | -
MNXR2200_i: Formate:NAD+ oxidoreductase | formate + NAD(+) <=> NADH(2-) + CO(2) | intracellular | 1.2.1.2 | - | -
MNXR640_i: methanol:NAD+ oxidoreductase | H(+) + NADH(2-) + formaldehyde <=> methanol + NAD(+) | intracellular | 1.1.1.244 | MetaCyc_GH4U_2236_MONOMER | -
MNXR3464_i: (S)-malate:NAD+ oxidoreductase | H(+) + NADH(2-) + oxaloacetate <=> NAD(+) + (S)-malate | intracellular | 1.1.1.299, 1.1.1.37, 1.1.1.38 | MetaCyc_GH4U_1237_MONOMER | -
MNXR390_i: ATP:acetate phosphotransferase | acetyl phosphate(2-) + ADP <=> acetate + ATP | intracellular | 2.7.2.1, 2.7.2.15 | SP70585_2130 or MetaCyc_GH4U_2087_MONOMER | -
MNXR2064_i: S-(hydroxymethyl)glutathione synthase | formaldehyde + glutathione <=> S-(hydroxymethyl)glutathione(1-) | intracellular | 4.4.1.22 | - | -
MNXR2619_i: 5,10-Methylenetetrahydrofolate:glycine hydroxymethyltransferase | (6R)-5,10-methylenetetrahydrofolate + H2O + glycine <=> L-serine + (6S)-5,6,7,8-tetrahydrofolate | intracellular | 2.1.2.1 | SP70585_1063 or MetaCyc_GH4U_1043_MONOMER | -
MNXR18595_i: 5,10-methylenetetrahydromethanopterin:glycine hydroxymethyltransferase | H2O + glycine + 5,10-methylenetetrahydromethanopterin(3-) <=> L-serine + 5,6,7,8-tetrahydromethanopterin(3-) | intracellular | 2.1.2.-, 2.1.2.1 | SP70585_1063 | -
MNXR5465_i: L-Serine:glyoxylate aminotransferase | L-serine + glyoxylate <=> glycine + 3-hydroxypyruvate | intracellular | 2.6.1.45 | SP70585_1063 | -